Pyridoxin (Vitamin B6) Biosynthesis in Vibrio cholerae O1 biovar El Tor str. N16961
Subsystem of Vibrio_cholerae_O1_biovar_eltor_str._N16961_SEED_model (yw595/SEED), a genome-scale metabolic model of Vibrio cholerae O1 biovar El Tor str. N16961. It holds 7 reactions and 8 genes.

- H2O + NAD + D-Erythrose4-phosphate <=> NADH + 2 H+ + 4-Phosphoerythronate in the cytosol. D-erythrose 4-phosphate:NAD+ oxidoreductase (EC 1.2.1.72), encoded by (peg.1055) or (peg.1975) or (peg.4078).
- NAD + 4-Phosphoerythronate <=> NADH + H+ + 2-Oxo-3-hydroxy-4-phosphobutanoate in the cytosol. 4-phospho-D-erythronate:NAD+ 2-oxidoreductase (EC 1.1.1.290), encoded by peg.2081.
- 2-Oxoglutarate + 4-(Phosphonooxy)-threonine <=> L-Glutamate + 2-Oxo-3-hydroxy-4-phosphobutanoate in the cytosol. O-Phospho-4-hydroxy-L-threonine:2-oxoglutarate aminotransferase (EC 2.6.1.52), encoded by peg.4131.
- 1-deoxy-D-xylulose5-phosphate + 3-Amino-2-oxopropyl phosphate => 2 H2O + Phosphate + 2 H+ + Pyridoxine phosphate in the cytosol. pyridoxine 5'-phosphate synthase (EC 2.6.99.2), encoded by peg.2428.
- O2 + Pyridoxine phosphate => Pyridoxal phosphate + H2O2 in the cytosol. Pyridoxine 5-phosphate:oxygen oxidoreductase (deaminating) (EC 1.4.3.5), encoded by peg.3801.
- H2O + O2 + Pyridoxamine phosphate => NH3 + Pyridoxal phosphate + H2O2 in the cytosol. Pyridoxamine-5'-phosphate:oxygen oxidoreductase (deaminating) (EC 1.4.3.5), encoded by peg.3801.
- NAD + 4-(Phosphonooxy)-threonine <=> NADH + H+ + 2-Amino-3-oxo-4-phosphonooxybutyrate in the cytosol. NAD-dependent threonine 4-phosphate dehydrogenase (EC 1.1.1.262), encoded by peg.439.